Energy Metabolism in an organism or community that the file does not name
Subsystem of C_ramosum (behzadk/ParaGEM), a genome-scale metabolic model of an organism or community that the file does not name. It holds 5 reactions and 5 genes.
The model file names no subsystems; reactions are grouped by the subsystem or pathway that their identifiers have in BiGG, VMH, KEGG or MetaCyc, so a group may be only a fragment of its pathway.

1. Quinon:iron(III) oxidoreductase
   2 Fe3+ [extracellular space] + Ubiquinol [cytosol] → 2 Fe2+ [extracellular space] + 2 H+ [extracellular space] + Ubiquinone [cytosol]

2. NADH dehydrogenase
   3 H+ [cytosol] + NADH [cytosol] + Ubiquinone [cytosol] → NAD+ [cytosol] + 2 H+ [extracellular space] + Ubiquinol [cytosol]
   Genes: EDS19310_1 or EDS19319_1

3. Rubredoxin oxidoreductase
   NADH + 2 Rubredoxin oxidized → H+ + NAD+ + 2 Rubredoxin reduced  (cytosol)
   Genes: EDS17902_1 and EDS19954_1

4. Ferredoxin NADH linked hydrogenase
   3 H+ + NADH + Ferredoxin (reduced form 4:2) → 2 H2 + NAD+ + Ferredoxin (oxidized form 4:2)  (cytosol)
   Genes: EDS19309_1 and EDS19310_1 and EDS19319_1

5. Ferredoxin NADPH linked hydrogenase
   2 H2 + NADP+ + Ferredoxin (oxidized form 4:2) ⇌ 3 H+ + NADPH + Ferredoxin (reduced form 4:2)  (cytosol)
   Genes: EDS19309_1 and EDS19310_1 and EDS19319_1

Genes: EDS19309_1, EDS19310_1, EDS19319_1, EDS17902_1, EDS19954_1